Microbial metabolism in diverse environments - Halomonas sp. A40-4 (part 2 of 2)
KEGG pathway hspe01120
Organism: Halomonas sp. A40-4 (Prokaryotes > Bacteria > other Gammaproteobacteria > Halomonas)
Derived from the reference map by orthology, which does not show that the pathway is active here.
Only part of this genome's gene assignments is listed here.

[Further reactions]
* 2-Oxoglutarate <=> Succinyl-CoA. 2-Oxoglutarate + CoA + NAD+ <=> Succinyl-CoA + CO2 + NADH + H+ (R08549, EC 1.2.1.105). Catalysed by dihydrolipoyl dehydrogenase: lpdA; 2-oxoglutarate dehydrogenase E2 component (dihydrolipoamide succinyltransferase): odhB (IT895_06070).
* 4-Aminobutanoate <=> Succinate semialdehyde. 4-Aminobutanoate + 2-Oxoglutarate <=> Succinate semialdehyde + L-Glutamate (R01648, EC 2.6.1.19). Catalysed by 4-aminobutyrate aminotransferase / (S)-3-amino-2-methylpropionate transaminase / 5-aminovalerate transaminase: gabT.
* (S)-4-Amino-5-oxopentanoate <=> 5-Aminolevulinate. 5-Aminolevulinate <=> (S)-4-Amino-5-oxopentanoate (R02272, EC 5.4.3.8). Catalysed by glutamate-1-semialdehyde 2,1-aminomutase: hemL (IT895_19245).
* 5-Aminolevulinate <=> Porphobilinogen. 2 5-Aminolevulinate <=> Porphobilinogen + 2 H2O (R00036, EC 4.2.1.24). Catalysed by porphobilinogen synthase: hemB (IT895_15480).
* Porphobilinogen <=> Hydroxymethylbilane. 4 Porphobilinogen + H2O <=> Hydroxymethylbilane + 4 Ammonia (R00084, EC 2.5.1.61). Catalysed by hydroxymethylbilane synthase: hemC (IT895_18240).
* Uroporphyrinogen III <=> Precorrin 2. 2 S-Adenosyl-L-methionine + Uroporphyrinogen III <=> 2 S-Adenosyl-L-homocysteine + Precorrin 2 (R03194, EC 2.1.1.107). Catalysed by uroporphyrin-III C-methyltransferase / precorrin-2 dehydrogenase / sirohydrochlorin ferrochelatase: cobA (IT895_08245), cobA (IT895_13865).
* Precorrin 2 <=> Sirohydrochlorin. Precorrin 2 + NAD+ <=> Sirohydrochlorin + NADH + H+ (R03947, EC 1.3.1.76). Catalysed by uroporphyrin-III C-methyltransferase / precorrin-2 dehydrogenase / sirohydrochlorin ferrochelatase: cobA.
* L-Serine <=> O-Acetyl-L-serine. L-Serine + Acetyl-CoA <=> O-Acetyl-L-serine + CoA (R00586, EC 2.3.1.30). Catalysed by serine O-acetyltransferase: cysE (IT895_03045), cysE (IT895_08120).
* alpha-D-Glucose 6-phosphate <=> beta-D-Fructose 6-phosphate (R02740, EC 5.3.1.9). Catalysed by glucose-6-phosphate isomerase: pgi.
* Toluate <=> cis-1,2-Dihydroxy-4-methylcyclohexa-3,5-diene-1-carboxylate. Toluate + Oxygen + NADPH + H+ <=> cis-1,2-Dihydroxy-4-methylcyclohexa-3,5-diene-1-carboxylate + NADP+ (R05291, EC 1.14.12.-). Catalysed by benzoate/toluate 1,2-dioxygenase subunit beta: benB.
* 3,4-Dihydroxybenzoate <=> 3-Carboxy-cis,cis-muconate. 3,4-Dihydroxybenzoate + Oxygen <=> 3-Carboxy-cis,cis-muconate (R01631, EC 1.13.11.3). Catalysed by protocatechuate 3,4-dioxygenase, alpha subunit: pcaG (IT895_18435); protocatechuate 3,4-dioxygenase, beta subunit: pcaH (IT895_18440).
* 4-Hydroxybenzoate <=> 3,4-Dihydroxybenzoate. 4-Hydroxybenzoate + Oxygen + NADPH + H+ <=> 3,4-Dihydroxybenzoate + NADP+ + H2O (R01298, EC 1.14.13.2). Catalysed by p-hydroxybenzoate 3-monooxygenase: pobA (IT895_18340).
* Benzoate <=> (1R,6S)-1,6-Dihydroxycyclohexa-2,4-diene-1-carboxylate. Benzoate + NADPH + H+ + Oxygen <=> (1R,6S)-1,6-Dihydroxycyclohexa-2,4-diene-1-carboxylate + NADP+ (R05622, EC 1.14.12.10). Catalysed by benzoate/toluate 1,2-dioxygenase subunit beta: benB.
* Formaldehyde <=> Formate. Formaldehyde + NAD+ + H2O <=> Formate + NADH + H+ (R00604, EC 1.2.1.46). Catalysed by glutathione-independent formaldehyde dehydrogenase: fdhA (IT895_16705).
* S-(Hydroxymethyl)glutathione <=> S-Formylglutathione. S-(Hydroxymethyl)glutathione + NAD+ <=> S-Formylglutathione + NADH + H+ (R06983, EC 1.1.1.284). Catalysed by S-(hydroxymethyl)glutathione dehydrogenase / alcohol dehydrogenase: IT895_14430.
* S-Formylglutathione <=> Formate. S-Formylglutathione + H2O <=> Formate + Glutathione (R00527, EC 3.1.2.12). Catalysed by S-formylglutathione hydrolase: fghA (IT895_14425).
* Salicylate <=> Catechol. Salicylate + Oxygen + NADH + H+ <=> Catechol + CO2 + NAD+ + H2O (R00818, EC 1.14.13.1). Catalysed by salicylate hydroxylase: salA (IT895_18315).
* 2-Dehydro-3-deoxy-D-gluconate <=> (4S)-4,6-Dihydroxy-2,5-dioxohexanoate. 2-Dehydro-3-deoxy-D-gluconate + NAD+ <=> (4S)-4,6-Dihydroxy-2,5-dioxohexanoate + NADH + H+ (R01542, EC 1.1.1.127). Catalysed by 2-dehydro-3-deoxy-D-gluconate 5-dehydrogenase: kduD (IT895_11550).
* 5-Hydroxyectoine <=> (2S,3S)-2-Acetamido-3-hydroxy-4-aminobutyrate. 5-Hydroxyectoine + H2O <=> (2S,3S)-2-Acetamido-3-hydroxy-4-aminobutyrate (R13638, EC 3.5.4.44). Catalysed by ectoine hydrolase: doeA.
* (2S,3S)-2-Acetamido-3-hydroxy-4-aminobutyrate <=> 4-Amino-L-allothreonine. (2S,3S)-2-Acetamido-3-hydroxy-4-aminobutyrate + H2O <=> 4-Amino-L-allothreonine + Acetate (R13639, EC 3.5.1.125). Catalysed by N2-acetyl-L-2,4-diaminobutanoate deacetylase: doeB.
* 3-Hydroxypimeloyl-CoA <=> 3-Oxopimeloyl-CoA. 3-Hydroxypimeloyl-CoA + NAD+ <=> 3-Oxopimeloyl-CoA + NADH + H+ (R05305, EC 1.1.1.35). Catalysed by 3-hydroxyacyl-CoA dehydrogenase / enoyl-CoA hydratase / 3-hydroxybutyryl-CoA epimerase / enoyl-CoA isomerase: fadB.
* 3-Oxopimeloyl-CoA <=> Glutaryl-CoA. 3-Oxopimeloyl-CoA + CoA <=> Glutaryl-CoA + Acetyl-CoA (R05586, EC 2.3.1.16). Catalysed by acetyl-CoA acyltransferase: fadA.
* 5-Hydroxyisourate <=> 5-Hydroxy-2-oxo-4-ureido-2,5-dihydro-1H-imidazole-5-carboxylate. 5-Hydroxyisourate + H2O <=> 5-Hydroxy-2-oxo-4-ureido-2,5-dihydro-1H-imidazole-5-carboxylate (R06601, EC 3.5.2.17). Catalysed by 5-hydroxyisourate hydrolase: uraH (IT895_15115).
* (S)-Allantoin <=> Allantoate. (S)-Allantoin + H2O <=> Allantoate (R02425, EC 3.5.2.5). Catalysed by allantoinase: puuE (IT895_15085).
* Urea <=> HCO3- + Ammonia. Urea + 2 H2O <=> HCO3- + 2 Ammonia (R13420, EC 3.5.1.5). Catalysed by urease subunit alpha: ureC (IT895_17635).
* Ammonia <=> L-Glutamine. ATP + L-Glutamate + Ammonia <=> ADP + Orthophosphate + L-Glutamine (R00253, EC 6.3.1.2). Catalysed by glutamine synthetase: glnA (IT895_01010).
* (S)-Allantoin <=> (R)(-)-Allantoin (R03925, EC 5.1.99.3). Catalysed by allantoin racemase: IT895_15090.
* Urate <=> 5-Hydroxyisourate. Urate + NADH + H+ + Oxygen <=> 5-Hydroxyisourate + NAD+ + H2O (R09514, EC 1.14.13.113). Catalysed by FAD-dependent urate hydroxylase: hpxO (IT895_16625).
* 3'-Phosphoadenylyl sulfate <=> Adenylyl sulfate. 3'-Phosphoadenylyl sulfate + H2O <=> Adenylyl sulfate + Orthophosphate (R00508, EC 3.1.3.7). Catalysed by 3'(2'), 5'-bisphosphate nucleotidase: cysQ (IT895_05390).
* O-Succinyl-L-homoserine + Hydrogen sulfide <=> L-Homocysteine + Succinate (R01288, EC 2.5.1.-). Catalysed by O-succinylhomoserine sulfhydrylase: IT895_08205.
* D-Glucose 1-phosphate <=> UDP-glucose. UTP + D-Glucose 1-phosphate <=> Diphosphate + UDP-glucose (R00289, EC 2.7.7.9). Catalysed by UTP--glucose-1-phosphate uridylyltransferase: galU (IT895_09195).
* O-Phospho-L-serine <=> L-Serine. O-Phospho-L-serine + H2O <=> L-Serine + Orthophosphate (R00582, EC 3.1.3.3). Catalysed by phosphoserine phosphatase: serB (IT895_11395).
* Ethanol <=> Acetaldehyde. Ethanol + NAD+ <=> Acetaldehyde + NADH + H+ (R00754, EC 1.1.1.1). Catalysed by S-(hydroxymethyl)glutathione dehydrogenase / alcohol dehydrogenase: IT895_14430; alcohol dehydrogenase, propanol-preferring: adhP (IT895_14955).
* D-Fructose 1-phosphate <=> Glycerone phosphate. D-Fructose 1-phosphate <=> Glycerone phosphate + D-Glyceraldehyde (R02568, EC 4.1.2.13). Catalysed by fructose-bisphosphate aldolase, class I: IT895_16610.
* beta-D-Glucose <=> beta-D-Glucose 6-phosphate. ATP + beta-D-Glucose <=> ADP + beta-D-Glucose 6-phosphate (R01600, EC 2.7.1.2). Catalysed by glucokinase: glk (IT895_07430).
* alpha-D-Glucose <=> alpha-D-Glucose 6-phosphate. ATP + alpha-D-Glucose <=> ADP + alpha-D-Glucose 6-phosphate (R01786, EC 2.7.1.2). Catalysed by glucokinase: glk.
* Butanoyl-CoA <=> Crotonoyl-CoA. Butanoyl-CoA + NAD+ <=> Crotonoyl-CoA + NADH + H+ (R01171, EC 1.3.1.44). Catalysed by enoyl-[acyl-carrier protein] reductase / trans-2-enoyl-CoA reductase (NAD+): IT895_04320.
* myo-Inositol <=> 2,4,6/3,5-Pentahydroxycyclohexanone. myo-Inositol + NAD+ <=> 2,4,6/3,5-Pentahydroxycyclohexanone + NADH + H+ (R01183, EC 1.1.1.18). Catalysed by myo-inositol 2-dehydrogenase / D-chiro-inositol 1-dehydrogenase: iolG (IT895_16980).
* 2,4,6/3,5-Pentahydroxycyclohexanone <=> 3D-3,5/4-Trihydroxycyclohexane-1,2-dione. 2,4,6/3,5-Pentahydroxycyclohexanone <=> 3D-3,5/4-Trihydroxycyclohexane-1,2-dione + H2O (R02782, EC 4.2.1.44). Catalysed by inosose dehydratase: iolE (IT895_16940).
* 2-Deoxy-5-keto-D-gluconic acid <=> 2-Deoxy-5-keto-D-gluconic acid 6-phosphate. 2-Deoxy-5-keto-D-gluconic acid + ATP <=> 2-Deoxy-5-keto-D-gluconic acid 6-phosphate + ADP (R05661, EC 2.7.1.92). Catalysed by 5-dehydro-2-deoxygluconokinase: iolC (IT895_16950).
* Benzoyl phosphate <=> Benzoate. Benzoyl phosphate + H2O <=> Benzoate + Orthophosphate (R01421, EC 3.6.1.7). Catalysed by acylphosphatase: yccX (IT895_09280).
* Pyridoxamine <=> Pyridoxal. Pyridoxamine + H2O + Oxygen <=> Pyridoxal + Ammonia + Hydrogen peroxide (R01710, EC 1.4.3.5). Catalysed by pyridoxamine 5'-phosphate oxidase: pdxH (IT895_09045).
* Pyridoxine <=> Pyridoxal. Pyridoxine + Oxygen <=> Pyridoxal + Hydrogen peroxide (R01711, EC 1.4.3.5). Catalysed by pyridoxamine 5'-phosphate oxidase: pdxH.
* L-Homoserine <=> O-Phospho-L-homoserine. ATP + L-Homoserine <=> ADP + O-Phospho-L-homoserine (R01771, EC 2.7.1.39). Catalysed by homoserine kinase type II: IT895_02035.
* L-Homoserine <=> O-Succinyl-L-homoserine. Succinyl-CoA + L-Homoserine <=> CoA + O-Succinyl-L-homoserine (R01777, EC 2.3.1.46). Catalysed by homoserine O-acetyltransferase/O-succinyltransferase: IT895_01645, IT895_03235.
* N-Succinyl-LL-2,6-diaminoheptanedioate <=> LL-2,6-Diaminoheptanedioate. N-Succinyl-LL-2,6-diaminoheptanedioate + H2O <=> Succinate + LL-2,6-Diaminoheptanedioate (R02734, EC 3.5.1.18). Catalysed by succinyl-diaminopimelate desuccinylase: dapE (IT895_02475).
* LL-2,6-Diaminoheptanedioate <=> meso-2,6-Diaminoheptanedioate (R02735, EC 5.1.1.7). Catalysed by diaminopimelate epimerase: dapF (IT895_18215).
* meso-2,6-Diaminoheptanedioate <=> L-Lysine. meso-2,6-Diaminoheptanedioate <=> L-Lysine + CO2 (R00451, EC 4.1.1.20). Catalysed by diaminopimelate decarboxylase: lysA (IT895_18220).
* 2-Carboxy-2,5-dihydro-5-oxofuran-2-acetate <=> 3-Carboxy-cis,cis-muconate (R03307, EC 5.5.1.2). Catalysed by 3-carboxy-cis,cis-muconate cycloisomerase: IT895_18465.
* 7-Methyl-3-oxo-6-octenoyl-CoA <=> 5-Methylhex-4-enoyl-CoA + Acetyl-CoA. 7-Methyl-3-oxo-6-octenoyl-CoA + CoA <=> 5-Methylhex-4-enoyl-CoA + Acetyl-CoA (R08091, EC 2.3.1.16). Catalysed by acetyl-CoA acyltransferase: fadA.
* (2E)-5-Methylhexa-2,4-dienoyl-CoA <=> 3-Hydroxy-5-methylhex-4-enoyl-CoA. (2E)-5-Methylhexa-2,4-dienoyl-CoA + H2O <=> 3-Hydroxy-5-methylhex-4-enoyl-CoA (R08093, EC 4.2.1.17). Catalysed by 3-hydroxyacyl-CoA dehydrogenase / enoyl-CoA hydratase / 3-hydroxybutyryl-CoA epimerase / enoyl-CoA isomerase: fadB.
* 3-Hydroxy-5-methylhex-4-enoyl-CoA <=> 5-Methyl-3-oxo-4-hexenoyl-CoA. 3-Hydroxy-5-methylhex-4-enoyl-CoA + NAD+ <=> 5-Methyl-3-oxo-4-hexenoyl-CoA + NADH + H+ (R08094, EC 1.1.1.35). Catalysed by 3-hydroxyacyl-CoA dehydrogenase / enoyl-CoA hydratase / 3-hydroxybutyryl-CoA epimerase / enoyl-CoA isomerase: fadB.
* 5-Methyl-3-oxo-4-hexenoyl-CoA <=> 3-Methylcrotonyl-CoA. 5-Methyl-3-oxo-4-hexenoyl-CoA + CoA <=> 3-Methylcrotonyl-CoA + Acetyl-CoA (R08095, EC 2.3.1.16). Catalysed by acetyl-CoA acyltransferase: fadA.
* O-Phospho-L-serine <=> 3-Phosphonooxypyruvate. O-Phospho-L-serine + 2-Oxoglutarate <=> 3-Phosphonooxypyruvate + L-Glutamate (R04173, EC 2.6.1.52). Catalysed by phosphoserine aminotransferase: serC (IT895_09655).
* 2,3,4,5-Tetrahydrodipicolinate <=> (2S,4S)-4-Hydroxy-2,3,4,5-tetrahydrodipicolinate. 2,3,4,5-Tetrahydrodipicolinate + NAD+ + H2O <=> (2S,4S)-4-Hydroxy-2,3,4,5-tetrahydrodipicolinate + NADH + H+ (R04198, EC 1.17.1.8). Catalysed by 4-hydroxy-tetrahydrodipicolinate reductase: dapB (IT895_01470).
* 2,3,4,5-Tetrahydrodipicolinate <=> (2S,4S)-4-Hydroxy-2,3,4,5-tetrahydrodipicolinate. 2,3,4,5-Tetrahydrodipicolinate + NADP+ + H2O <=> (2S,4S)-4-Hydroxy-2,3,4,5-tetrahydrodipicolinate + NADPH + H+ (R04199, EC 1.17.1.8). Catalysed by 4-hydroxy-tetrahydrodipicolinate reductase: dapB.
* 2,3,4,5-Tetrahydrodipicolinate <=> N-Succinyl-2-L-amino-6-oxoheptanedioate. Succinyl-CoA + 2,3,4,5-Tetrahydrodipicolinate + H2O <=> CoA + N-Succinyl-2-L-amino-6-oxoheptanedioate (R04365, EC 2.3.1.117). Catalysed by 2,3,4,5-tetrahydropyridine-2,6-dicarboxylate N-succinyltransferase: dapD (IT895_02480).
* trans-3-Chloro-2-propene-1-ol <=> trans-3-Chloroallyl aldehyde. trans-3-Chloro-2-propene-1-ol + NAD+ <=> trans-3-Chloroallyl aldehyde + NADH + H+ (R05233, EC 1.1.1.1). Catalysed by S-(hydroxymethyl)glutathione dehydrogenase / alcohol dehydrogenase: IT895_14430; alcohol dehydrogenase, propanol-preferring: adhP.
* cis-3-Chloro-2-propene-1-ol <=> cis-3-Chloroallyl aldehyde. cis-3-Chloro-2-propene-1-ol + NAD+ <=> cis-3-Chloroallyl aldehyde + NADH + H+ (R05234, EC 1.1.1.1). Catalysed by S-(hydroxymethyl)glutathione dehydrogenase / alcohol dehydrogenase: IT895_14430; alcohol dehydrogenase, propanol-preferring: adhP.
* 4-Hydroxyphthalate <=> 3-Hydroxybenzoate. 4-Hydroxyphthalate <=> 3-Hydroxybenzoate + CO2 (R05375, EC 4.1.1.55). Catalysed by 4,5-dihydroxyphthalate decarboxylase: IT895_17420.
* Benzoylacetyl-CoA <=> Benzoyl-CoA. Benzoylacetyl-CoA + CoA <=> Benzoyl-CoA + Acetyl-CoA (R05506, EC 2.3.1.16). Catalysed by acetyl-CoA acyltransferase: fadA.
* 4-Chlorocatechol <=> 3-Chloro-cis,cis-muconate. 4-Chlorocatechol + Oxygen <=> 3-Chloro-cis,cis-muconate (R04258, EC 1.13.11.1). Catalysed by catechol 1,2-dioxygenase: catA.
* D-Mannonate <=> 2-Dehydro-3-deoxy-D-gluconate. D-Mannonate <=> 2-Dehydro-3-deoxy-D-gluconate + H2O (R05606, EC 4.2.1.8). Catalysed by mannonate dehydratase: uxuA (IT895_11555).
* 1-Hydroxy-2-naphthoate <=> Naphthalene-1,2-diol. 1-Hydroxy-2-naphthoate + NADH + H+ + Oxygen <=> Naphthalene-1,2-diol + CO2 + NAD+ + H2O (R05632, EC 1.14.13.1). Catalysed by salicylate hydroxylase: salA.
* 3-Methylsalicylate <=> 2,3-Dihydroxytoluene. 3-Methylsalicylate + Oxygen + NADH + H+ <=> 2,3-Dihydroxytoluene + NAD+ + CO2 + H2O (R06915, EC 1.14.13.1). Catalysed by salicylate hydroxylase: salA.
* 1-Hydroxymethylnaphthalene <=> 1-Naphthaldehyde. 1-Hydroxymethylnaphthalene + NAD+ <=> 1-Naphthaldehyde + NADH + H+ (R06917, EC 1.1.1.1). Catalysed by S-(hydroxymethyl)glutathione dehydrogenase / alcohol dehydrogenase: IT895_14430; alcohol dehydrogenase, propanol-preferring: adhP.
* (2-Naphthyl)methanol <=> 2-Naphthaldehyde. (2-Naphthyl)methanol + NAD+ <=> 2-Naphthaldehyde + NADH + H+ (R06927, EC 1.1.1.1). Catalysed by S-(hydroxymethyl)glutathione dehydrogenase / alcohol dehydrogenase: IT895_14430; alcohol dehydrogenase, propanol-preferring: adhP.
* 4-Hydroxymethylsalicylate <=> 4-Hydroxymethylcatechol. 4-Hydroxymethylsalicylate + Oxygen + NADH + H+ <=> 4-Hydroxymethylcatechol + NAD+ + H2O + CO2 (R06936, EC 1.14.13.1). Catalysed by salicylate hydroxylase: salA.
* 4-Methylsalicylate <=> 4-Methylcatechol. 4-Methylsalicylate + Oxygen + NADH + H+ <=> 4-Methylcatechol + NAD+ + H2O + CO2 (R06939, EC 1.14.13.1). Catalysed by salicylate hydroxylase: salA.
* 2-Fluorobenzoate <=> 2-Fluorocyclohexadiene-cis,cis-1,2-diol-1-carboxylate. 2-Fluorobenzoate + NADH + H+ + Oxygen <=> 2-Fluorocyclohexadiene-cis,cis-1,2-diol-1-carboxylate + NAD+ (R08100, EC 1.14.12.10). Catalysed by benzoate/toluate 1,2-dioxygenase subunit beta: benB.
* 2-Fluorobenzoate <=> 6-Fluorocyclohexadiene-cis,cis-1,2-diol-1-carboxylate. 2-Fluorobenzoate + NADH + H+ + Oxygen <=> 6-Fluorocyclohexadiene-cis,cis-1,2-diol-1-carboxylate + NAD+ (R08101, EC 1.14.12.10). Catalysed by benzoate/toluate 1,2-dioxygenase subunit beta: benB.
* 3-Fluorocatechol <=> 2-Fluoro-cis,cis-muconate. 3-Fluorocatechol + Oxygen <=> 2-Fluoro-cis,cis-muconate (R08114, EC 1.13.11.1). Catalysed by catechol 1,2-dioxygenase: catA.
* 4-Fluorocatechol <=> 3-Fluoro-cis,cis-muconate. 4-Fluorocatechol + Oxygen <=> 3-Fluoro-cis,cis-muconate (R08115, EC 1.13.11.1). Catalysed by catechol 1,2-dioxygenase: catA.
* 3-Fluorobenzoate <=> 3-Fluorocyclohexadiene-cis,cis-1,2-diol-1-carboxylate. 3-Fluorobenzoate + NADH + Oxygen + H+ <=> 3-Fluorocyclohexadiene-cis,cis-1,2-diol-1-carboxylate + NAD+ (R08108, EC 1.14.12.10). Catalysed by benzoate/toluate 1,2-dioxygenase subunit beta: benB.
* 3-Fluorobenzoate <=> 5-Fluorocyclohexadiene-cis,cis-1,2-diol-1-carboxylate. 3-Fluorobenzoate + NADH + H+ + Oxygen <=> 5-Fluorocyclohexadiene-cis,cis-1,2-diol-1-carboxylate + NAD+ (R08109, EC 1.14.12.10). Catalysed by benzoate/toluate 1,2-dioxygenase subunit beta: benB.
* 4-Fluorobenzoate <=> 4-Fluorocyclohexadiene-cis,cis-1,2-diol-1-carboxylate. 4-Fluorobenzoate + NADH + H+ + Oxygen <=> 4-Fluorocyclohexadiene-cis,cis-1,2-diol-1-carboxylate + NAD+ (R08110, EC 1.14.12.10). Catalysed by benzoate/toluate 1,2-dioxygenase subunit beta: benB.
* Tetrachlorocatechol <=> Tetrachloro-cis,cis-muconate. Tetrachlorocatechol + Oxygen <=> Tetrachloro-cis,cis-muconate (R09134, EC 1.13.11.1). Catalysed by catechol 1,2-dioxygenase: catA.
* 1D-chiro-Inositol <=> 1-Keto-D-chiro-inositol. 1D-chiro-Inositol + NAD+ <=> 1-Keto-D-chiro-inositol + NADH + H+ (R09951, EC 1.1.1.369). Catalysed by myo-inositol 2-dehydrogenase / D-chiro-inositol 1-dehydrogenase: iolG.
* 3,24-Dioxocholest-4-en-26-oyl-CoA <=> 3-Oxochol-4-en-24-oyl-CoA. 3,24-Dioxocholest-4-en-26-oyl-CoA + CoA <=> 3-Oxochol-4-en-24-oyl-CoA + Propanoyl-CoA (R13467, EC 2.3.1.16). Catalysed by acetyl-CoA acyltransferase: fadA.
* 3,22-Dioxochol-4-en-24-oyl-CoA <=> 3-Oxopregnene-20-carboxyl-CoA. 3,22-Dioxochol-4-en-24-oyl-CoA + CoA <=> 3-Oxopregnene-20-carboxyl-CoA + Acetyl-CoA (R13471, EC 2.3.1.16). Catalysed by acetyl-CoA acyltransferase: fadA.
* 3-[(3aS,4S,5R,7aS)-5-Hydroxy-7a-methyl-1-oxooctahydro-1H-inden-4-yl]-3-oxopropanoyl-CoA <=> (3aS,4S,5R,7aS)-5-Hydroxy-7a-methyl-1-oxooctahydro-1H-indene-4-carboxyl-CoA + Acetyl-CoA. 3-[(3aS,4S,5R,7aS)-5-Hydroxy-7a-methyl-1-oxooctahydro-1H-inden-4-yl]-3-oxopropanoyl-CoA + CoA <=> (3aS,4S,5R,7aS)-5-Hydroxy-7a-methyl-1-oxooctahydro-1H-indene-4-carboxyl-CoA + Acetyl-CoA (R13479, EC 2.3.1.16). Catalysed by acetyl-CoA acyltransferase: fadA.
* 9-Carboxy-6-methyl-3,7-dioxononanoyl-CoA <=> 7-Carboxy-4-methyl-5-oxoheptanoyl-CoA. 9-Carboxy-6-methyl-3,7-dioxononanoyl-CoA + CoA <=> 7-Carboxy-4-methyl-5-oxoheptanoyl-CoA + Acetyl-CoA (R13483, EC 2.3.1.16). Catalysed by acetyl-CoA acyltransferase: fadA.

[Other genes on the map]
* IT895_18380: p-hydroxycinnamoyl CoA hydratase/lyase [K18383; EC 4.1.2.61]

[Modules complete in this genome]
* Ectoine biosynthesis, aspartate => ectoine (M00033)
* Pentose phosphate pathway, non-oxidative phase, fructose-6P => ribose-5P (M00007)
* Entner-Doudoroff pathway, glucose-6P => glyceraldehyde-3P + pyruvate (M00008)
* Benzoate degradation, benzoate => catechol / methylbenzoate => methylcatechol (M00551)
* Catechol ortho-cleavage, catechol => 3-oxoadipate (M00568)
* Phosphate acetyltransferase-acetate kinase pathway, acetyl-CoA => acetate (M00579)
* Phthalate degradation, phthalate => protocatechuate (M00623)
* Ectoine degradation, ectoine => aspartate (M00919)
* Methylcitrate cycle (M00982)
